DNA replication - Alteromonas australica DE170
KEGG pathway aaus03030
Organism: Alteromonas australica DE170 (Prokaryotes > Bacteria > other Gammaproteobacteria > Alteromonas)
Derived from the reference map by orthology, which does not show that the pathway is active here.
Class: Genetic Information Processing > Replication and repair

A complex network of interacting proteins and enzymes is required for DNA replication. Generally, DNA replication follows a multistep enzymatic pathway. At the DNA replication fork, a DNA helicase (DnaB or MCM complex) precedes the DNA synthetic machinery and unwinds the duplex parental DNA in cooperation with the SSB or RPA. On the leading strand, replication occurs continuously in a 5 to 3 direction, whereas on the lagging strand, DNA replication occurs discontinuously by synthesis and joining of short Okazaki fragments. In prokaryotes, the leading strand replication apparatus consists of a DNA polymerase (pol III core), a sliding clamp (beta), and a clamp loader (gamma delta complex). The DNA primase (DnaG) is needed to form RNA primers. Normally, during replication of the lagging-strand DNA template, an RNA primer is removed either by an RNase H or by the 5 to 3 exonuclease activity of DNA pol I, and the DNA ligase joins the Okazaki fragments. In eukaryotes, three DNA polymerases (alpha, delta, and epsilon) have been identified. DNA primase forms a permanent complex with DNA polymerase alpha. PCNA and RFC function as a clamp and a clamp loader. FEN 1 and RNase H1 remove the RNA from the Okazaki fragments and DNA ligase I joins the DNA.

## Genes
- EP12_17060: hypothetical protein [K02342; EC 2.7.7.7]
- EP12_08600: DNA polymerase III subunit epsilon [K02342; EC 2.7.7.7]
- EP12_19240: DNA polymerase III subunit epsilon [K02342; EC 2.7.7.7]
- EP12_12990: hypothetical protein [K02343; EC 2.7.7.7]
- EP12_11775: DNA polymerase III subunit delta [K02341; EC 2.7.7.7]
- EP12_09350: DNA polymerase III subunit delta [K02340; EC 2.7.7.7]
- EP12_15890: DNA polymerase III subunit chi [K02339; EC 2.7.7.7]
- EP12_00010: DNA polymerase III subunit beta [K02338; EC 2.7.7.7]
- dnaG (EP12_03535): DNA primase [K02316; EC 2.7.7.101]
- EP12_08595: ribonuclease H [K03469; EC 3.1.26.4]
- rnhB (EP12_04895): ribonuclease HII [K03470; EC 3.1.26.4]
- EP12_00070: DNA polymerase I [K02335; EC 2.7.7.7]
- ligA (EP12_09545): NAD-dependent DNA ligase LigA [K01972; EC 6.5.1.2]
